Alginate biosynthesis in an organism or community that the file does not name
Subsystem of SRR9205708.asm1 (Gibbons-Lab/2021_microbiome_course_data), a genome-scale metabolic model of an organism or community that the file does not name. It holds 4 reactions and 2 genes.
The model file names no subsystems; reactions are grouped by the subsystem or pathway that their identifiers have in BiGG, VMH, KEGG or MetaCyc, so a group may be only a fragment of its pathway.

reaction | equation | compartment | EC | gene rule | PMID
GDP mannose 6 dehydrogenase | GDP-D-mannose + H2O + 2 NAD+ => GDP D mannuronate + 3 H+ + 2 NADH | cytosol | - | k141_77_44 | -
Prealginate biosynthesis from KT2440 | 5 GDP D mannuronate [cytosol] + H2O [cytosol] => 5 GDP [cytosol] + 5 H+ [periplasm] + Prealginate KT2440 beta 1 4 linked copolymers of beta D mannuronic acid 5 units [periplasm] | several | - | - | -
O Acetylation of Alginate  5 units   acetyl coa dependent | 5 Acetyl-CoA [cytosol] + Prealginate KT2440 beta 1 4 linked copolymers of beta D mannuronic acid 5 units [periplasm] => Alginate 5 units of D mannuronate completelly acetylated [periplasm] + 5 CoA [cytosol] | several | - | k141_109_17 | -
Alginate secretion  AlgE dependent | Alginate 5 units of D mannuronate completelly acetylated [periplasm] => Alginate 5 units of D mannuronate completelly acetylated [extracellular space] | several | - | - | -

Genes: k141_109_17, k141_77_44